AGORA2 Escherichia coli DEC4C: Unassigned
Organism: Escherichia coli DEC4C
5 reactions and 9 genes.

- ATP + H+ + Propionate -> Propinol adenylate + Diphosphate in the cytosol. Propanoate:CoA ligase (AMP-forming) irreversible, encoded by WP_000078217.1 or BC28_RS02585.
- Propinol adenylate + CoA <-> AMP + H+ + Propanoyl-CoA in the cytosol. Propinol Adenylate:Coa Ligase (AMP-Forming) Ec:6.2.1.17 Ec:6.2.1.1, encoded by WP_000078217.1 or BC28_RS02585. MetaNetX MNXR5630.
- ATP + D-glycerate -> 3-Phospho-D-glycerate + ADP + H+ in the cytosol. ATP:(R)-Glycerate 3-Phosphotransferase Ec:2.7.1.31, encoded by (BC28_RS23035 or WP_001301934.1 or WP_000706350.1) or (BC28_RS15460 or WP_001302086.1 or BC28_RS11255). MetaNetX MNXR2756.
- Isocitrate + NADP+ <-> oxalatosuccinate(3-) + H+ + NADPH in the cytosol. Isocitrate:NADP+ Oxidoreductase (Decarboxylating) Ec:1.1.1.42, encoded by BC28_RS18960. KEGG R01899; MetaNetX MNXR105340.
- oxalatosuccinate(3-) + H+ -> 2-Oxoglutarate + CO2 in the cytosol. Oxalosuccinate:NADP+ Oxidoreductase (Decarboxylating) Ec:1.1.1.42, encoded by BC28_RS18960. KEGG R00268; MetaNetX MNXR105305.